One subsystem of model (segrelab/GEM-atcc27126), a genome-scale metabolic model of an organism or community that the file does not name: 7 reactions and 17 genes.
The model file names no subsystems; reactions are grouped by the subsystem or pathway that their identifiers have in BiGG, VMH, KEGG or MetaCyc, so a group may be only a fragment of its pathway.

1. gamma-L-Glutamyl-L-cysteine:glycine ligase (ADP-forming), EC 6.3.2.3
   ATP + Glycine + gamma-Glutamylcysteine → ADP + Phosphate + GSH + H+  (cytosol)
   Genes: MASE_RS00670 and MASE_RS14345

2. Glutathione:hydrogen-peroxide oxidoreductase, EC 1.11.1.9
   H2O2 + 2 GSH → 2 H2O + Oxidized glutathione  (cytosol)
   Genes: MASE_RS14235 and MASE_RS10470 and MASE_RS14285 and MASE_RS09240

3. glutathione:NADP+ oxidoreductase, EC 1.8.1.7, 1.6.4.2
   NADP + 2 GSH ⇌ NADPH + H+ + Oxidized glutathione  (cytosol)
   Genes: MASE_RS17055

4. glutathione gamma-glutamylaminopeptidase, EC 2.3.2.2, 3.4.19.13
   H2O + GSH ⇌ L-Glutamate + Cys-Gly  (cytosol)
   Genes: MASE_RS02145 and MASE_RS01570 and MASE_RS10450 and MASE_RS07245

5. L-Glutamate:L-cysteine gamma-ligase (ADP-forming), EC 6.3.2.2
   ATP + L-Glutamate + L-Cysteine → ADP + Phosphate + H+ + gamma-Glutamylcysteine  (cytosol)
   Genes: MASE_RS05470

6. (5-L-Glutamyl)-L-amino-acid 5-glutamyltransferase (cyclizing), EC 2.3.2.4
   gamma-Glutamylcysteine → L-Cysteine + 5-Oxoproline  (cytosol)
   Genes: MASE_RS07975

7. L-cysteinylglycine dipeptidase, EC 3.4.11.1, 3.4.11.2, 3.4.13.-, 3.4.11.23, 3.4.13.18
   H2O + Cys-Gly ⇌ Glycine + L-Cysteine  (cytosol)
   Genes: MASE_RS15070 or MASE_RS17300 or MASE_RS19540 or MASE_RS09610

Genes: MASE_RS00670, MASE_RS14345, MASE_RS05470, MASE_RS07975, MASE_RS15070, MASE_RS17300, MASE_RS19540, MASE_RS09610, MASE_RS14235, MASE_RS10470, MASE_RS14285, MASE_RS09240, MASE_RS02145, MASE_RS01570, MASE_RS10450, MASE_RS07245, MASE_RS17055

Subsystem: Glutathione metabolism